One subsystem of bg11-EX_photon_e127.48-EX_fe2_e6.61eminus05-EX_fe3_e6.02eminus05-no_Fe_30Context_Model (extrevaro/e-merlin), a genome-scale metabolic model of an organism or community that the file does not name: 68 reactions and 72 genes.
The model file names no subsystems; reactions are grouped by the subsystem or pathway that their identifiers have in BiGG, VMH, KEGG or MetaCyc, so a group may be only a fragment of its pathway.

reaction | equation | compartment | EC | gene rule | PMID
Aspartate 1-decarboxylase | H+ + L-Aspartate -> CO2 + Beta-Alanine | cytosol | 4.1.1.11, 4.1.1.15 | SGL_RS04385 or SGL_RS14880 | -
Pantothenate synthase | ATP C10H12N5O13P3 + Beta-Alanine + (R)-Pantoate -> H+ + Diphosphate + AMP C10H12N5O7P + (R)-Pantothenate | cytosol | 6.3.2.1 | SGL_RS10105 | -
Pantothenate kinase | ATP C10H12N5O13P3 + (R)-Pantothenate -> ADP C10H12N5O10P2 + H+ + D-4'-Phosphopantothenate | cytosol | 2.7.1.33 | SGL_RS09870 | -
L-aspartate oxidase | L-Aspartate + O2 -> H+ + Hydrogen peroxide + Iminoaspartate | cytosol | 1.4.3.16 | SGL_RS17230 | -
Quinolinate synthase | Iminoaspartate + Dihydroxyacetone phosphate -> 2 H2O + Phosphate + Quinolinate | cytosol | 2.5.1.72 | SGL_RS17340 | -
Nicotinate-nucleotide diphosphorylase (carboxylating) | 2 H+ + 5-Phospho-alpha-D-ribose 1-diphosphate + Quinolinate -> CO2 + Diphosphate + Nicotinate D-ribonucleotide | cytosol | 2.4.2.19 | SGL_RS11305 | -
Adenosyl cobinamide phosphate guanyltransferase | H+ + Adenosyl cobinamide phosphate + GTP C10H12N5O14P3 -> Adenosine-GDP-cobinamide + Diphosphate | cytosol | 2.7.7.62 | SGL_RS13535 | -
Adenosylcobalamin 5'-phosphate synthase | Adenosine-GDP-cobinamide + N1-(alpha-D-ribosyl)-5,6-dimethylbenzimidazole -> GMP C10H12N5O8P + H+ + Adenosylcobalamin | cytosol | 2.7.8.26 | SGL_RS14280 | -
Dethiobiotin synthase | ATP C10H12N5O13P3 + CO2 + 7,8-Diaminononanoate <-> ADP C10H12N5O10P2 + 3 H+ + Phosphate + Dethiobiotin | cytosol | 6.3.3.3 | SGL_RS15560 | -
Biotin synthase | S-Adenosyl-L-methionine + Dethiobiotin + Sulfur -> H+ + Biotin + 5'-Deoxyadenosine + L-Methionine | cytosol | 2.8.1.6 | SGL_RS07055 | -
Adenosylcobyric acid synthase (glutamine-hydrolysing) | 4 H2O + 4 ATP C10H12N5O13P3 + Adenosyl cobyrinate diamide + 4 L-Glutamine -> 4 ADP C10H12N5O10P2 + 4 H+ + 4 Phosphate + 4 L-Glutamate + Adenosyl-cobyric acid | cytosol | 6.3.5.10 | SGL_RS15620 | -
Gamma-glutamylcysteine synthetase | ATP C10H12N5O13P3 + L-Glutamate + L-Cysteine -> ADP C10H12N5O10P2 + H+ + Phosphate + Gamma-L-Glutamyl-L-cysteine | cytosol | 6.3.2.2 | SGL_RS12490 | -
Glutathione synthetase | ATP C10H12N5O13P3 + Glycine + Gamma-L-Glutamyl-L-cysteine -> ADP C10H12N5O10P2 + H+ + Phosphate + Reduced glutathione | cytosol | 6.3.2.3 | SGL_RS06800 | -
Glutamyl-tRNA synthetase | ATP C10H12N5O13P3 + L-Glutamate + TRNA (Glu) -> Diphosphate + AMP C10H12N5O7P + L-Glutamyl-tRNA(Glu) | cytosol | 6.1.1, 6.1.1.17, 6.1.1.24 | SGL_RS14665 | -
Glutamyl-tRNA reductase | H+ + NADPH + L-Glutamyl-tRNA(Glu) -> NADP+ + TRNA (Glu) + L-Glutamate 1-semialdehyde | cytosol | 1.2.1.70 | SGL_RS07880 | -
Glutamate-1-semialdehyde aminotransferase | L-Glutamate 1-semialdehyde -> 5-Amino-4-oxopentanoate | cytosol | 5.4.3.8 | SGL_RS13390 | -
Porphobilinogen synthase | 2 5-Amino-4-oxopentanoate -> 2 H2O + H+ + Porphobilinogen | cytosol | 4.2.1.24 | SGL_RS09590 | -
Hydroxymethylbilane synthase | H2O + 4 Porphobilinogen -> 4 Ammonium + Hydroxymethylbilane | cytosol | 2.5.1.61, 4.3.1.8 | SGL_RS07710 | -
Uroporphyrinogen-III synthase | Hydroxymethylbilane -> H2O + Uroporphyrinogen III | cytosol | 4.2.1.75 | SGL_RS12770 | -
Uroporphyrinogen methyltransferase | 2 S-Adenosyl-L-methionine + Uroporphyrinogen III -> H+ + 2 S-Adenosyl-L-homocysteine + Dihydrosirohydrochlorin | cytosol | 2.1.1.107 | SGL_RS14480 | -
Uroporphyrinogen decarboxylase (uroporphyrinogen III) | 4 H+ + Uroporphyrinogen III -> 4 CO2 + Coproporphyrinogen III | cytosol | 4.1.1.37 | SGL_RS16675 | -
Coproporphyrinogen oxidase (O2 required) | 2 H+ + O2 + Coproporphyrinogen III -> 2 H2O + 2 CO2 + Protoporphyrinogen IX | cytosol | 1.3.3.3 | SGL_RS03345 | -
Protoporphyrinogen oxidase (aerobic) | 1.5 O2 + Protoporphyrinogen IX -> 3 H2O + Protoporphyrin | cytosol | 1.3.3.4 | SGL_RS03055 or SGL_RS09640 | -
Ferrochelatase | Fe2+ + Protoporphyrin -> 2 H+ + Protoheme C34H30FeN4O4 | cytosol | 4.99.1.1 | SGL_RS15155 | -
Heme O synthase | H2O + Protoheme C34H30FeN4O4 + Farnesyl diphosphate -> Diphosphate + Heme O C49H56FeN4O5 | cytosol | 2.5.1.- | SGL_RS10195 | -
Heme A synthase | H2O + Heme O C49H56FeN4O5 -> 4 H+ + Heme A C49H55FeN4O6 | cytosol | 1.3 | SGL_RS10200 | -
Oxygen Independent coproporphyrinogen-III oxidase | 2 S-Adenosyl-L-methionine + Coproporphyrinogen III -> 2 CO2 + 2 5'-Deoxyadenosine + 2 L-Methionine + Protoporphyrinogen IX | cytosol | 1.3.98.3, 1.3.99.22 | SGL_RS05455 or SGL_RS10380 | -
Dihydrofolate synthase | ATP C10H12N5O13P3 + L-Glutamate + Dihydropteroate -> ADP C10H12N5O10P2 + H+ + Phosphate + 7,8-Dihydrofolate | cytosol | 6.3.2.12, 6.3.2.17 | SGL_RS08710 | -
Dihydrofolate reductase | H+ + NADPH + 7,8-Dihydrofolate <-> NADP+ + 5,6,7,8-Tetrahydrofolate | cytosol | 1.5.1.3 | SGL_RS05470 | -
Isopentenyl-diphosphate D-isomerase | Isopentenyl diphosphate <-> Dimethylallyl diphosphate | cytosol | 5.3.3.2 | SGL_RS11230 | -
Dimethylallyltranstransferase | Dimethylallyl diphosphate + Isopentenyl diphosphate -> Diphosphate + Geranyl diphosphate | cytosol | 2.5.1.1 | SGL_RS02445 | -
Geranyltranstransferase | Geranyl diphosphate + Isopentenyl diphosphate -> Diphosphate + Farnesyl diphosphate | cytosol | 2.5.1.10 | SGL_RS02445 | -
GTP cyclohydrolase I | H2O + GTP C10H12N5O14P3 -> H+ + Formate + 2-Amino-4-hydroxy-6-(erythro-1,2,3-trihydroxypropyl)dihydropteridine triphosphate | cytosol | 3.5.4.16 | SGL_RS14545 | -
Dihydroneopterin triphosphate pyrophosphatase | H2O + 2-Amino-4-hydroxy-6-(erythro-1,2,3-trihydroxypropyl)dihydropteridine triphosphate -> H+ + Diphosphate + Dihydroneopterin monophosphate | cytosol | 3.6.1.67 | SGL_RS05605 or SGL_RS14875 or SGL_RS16030 | -
Dihydroneopterin monophosphate dephosphorylase | H2O + Dihydroneopterin monophosphate -> Phosphate + Dihydroneopterin | cytosol | 3.6.1, 3.6.1.- | SGL_RS05605 or SGL_RS14875 or SGL_RS16030 | -
3,4-Dihydroxy-2-butanone-4-phosphate synthase | D-Ribulose 5-phosphate -> H+ + 3,4-dihydroxy-2-butanone 4-phosphate + Formate | cytosol | 4.1.99.12 | SGL_RS10240 | -
Riboflavin synthase | 3,4-dihydroxy-2-butanone 4-phosphate + 4-(1-D-Ribitylamino)-5-aminouracil -> 2 H2O + Phosphate + 6,7-Dimethyl-8-(1-D-ribityl)lumazine | cytosol | 2.5.1.78, 2.5.1.9 | SGL_RS06985 | -
Riboflavin synthase | 2 6,7-Dimethyl-8-(1-D-ribityl)lumazine -> Riboflavin C17H20N4O6 + 4-(1-D-Ribitylamino)-5-aminouracil | cytosol | 2.5.1.9 | SGL_RS12575 | -
Riboflavin kinase | ATP C10H12N5O13P3 + Riboflavin C17H20N4O6 -> ADP C10H12N5O10P2 + H+ + FMN C17H19N4O9P | cytosol | 2.7.1.26 | SGL_RS07670 | -
FMN adenylyltransferase | ATP C10H12N5O13P3 + H+ + FMN C17H19N4O9P -> Diphosphate + FAD | cytosol | 2.7.7.2 | SGL_RS07670 | -
Isochorismate synthase | Chorismate <-> Isochorismate | cytosol | 5.4.4.2 | SGL_RS09915 or SGL_RS14335 | -
2-succinyl-6-hydroxy-2,4-cyclohexadiene 1-carboxylate synthase | Isochorismate + Succinate semialdehyde-thiamin diphosphate anion -> Pyruvate + Thiamine diphosphate + 2-Succinyl-6-hydroxy-2,4-cyclohexadiene-1-carboxylate | cytosol | - | SGL_RS14335 | -
O-succinylbenzoate-CoA synthase | 2-Succinyl-6-hydroxy-2,4-cyclohexadiene-1-carboxylate -> H2O + O-Succinylbenzoate | cytosol | 4.2.1.113 | SGL_RS13720 | -
O-succinylbenzoate-CoA ligase | ATP C10H12N5O13P3 + CoA + O-Succinylbenzoate -> Diphosphate + AMP C10H12N5O7P + O-Succinylbenzoyl-CoA | cytosol | 6.2.1.26 | SGL_RS14105 | -
Naphthoate synthase | O-Succinylbenzoyl-CoA -> CoA + 1,4-Dihydroxy-2-naphthoate | cytosol | 4.1.3.36 | SGL_RS06810 | -
1-deoxy-D-xylulose 5-phosphate synthase | H+ + Pyruvate + Glyceraldehyde 3-phosphate -> CO2 + 1-deoxy-D-xylulose 5-phosphate | cytosol | 2.2.1.7 | SGL_RS04515 | -
1-deoxy-D-xylulose reductoisomerase | H+ + NADPH + 1-deoxy-D-xylulose 5-phosphate -> NADP+ + 2-C-methyl-D-erythritol 4-phosphate | cytosol | 1.1.1.267 | SGL_RS13380 | -
2-C-methyl-D-erythritol 4-phosphate cytidylyltransferase | H+ + CTP C9H12N3O14P3 + 2-C-methyl-D-erythritol 4-phosphate -> Diphosphate + 4-(cytidine 5'-diphospho)-2-C-methyl-D-erythritol | cytosol | 2.7.7.60 | SGL_RS11415 | -
4-(cytidine 5'-diphospho)-2-C-methyl-D-erythritol kinase | ATP C10H12N5O13P3 + 4-(cytidine 5'-diphospho)-2-C-methyl-D-erythritol -> ADP C10H12N5O10P2 + H+ + 2-phospho-4-(cytidine 5'-diphospho)-2-C-methyl-D-erythritol | cytosol | 2.7.1.148 | SGL_RS02315 | -
2-C-methyl-D-erythritol 2,4-cyclodiphosphate synthase | 2-phospho-4-(cytidine 5'-diphospho)-2-C-methyl-D-erythritol -> CMP C9H12N3O8P + 2-C-methyl-D-erythritol 2,4-cyclodiphosphate | cytosol | 4.6.1.12 | SGL_RS06450 | -
Pyridoxine 5'-phosphate synthase | NAD+ + 1-deoxy-D-xylulose 5-phosphate + O-Phospho-4-hydroxy-L-threonine -> 2 H2O + H+ + NADH + CO2 + Phosphate + Pyridoxine 5'-phosphate | cytosol | - | SGL_RS16360 | -
Thiazole phosphate synthesis | ATP C10H12N5O13P3 + L-Cysteine + 1-deoxy-D-xylulose 5-phosphate + L-Tyrosine -> H2O + H+ + CO2 + Diphosphate + AMP C10H12N5O7P + L-Alanine + 4-Hydroxy-benzyl alcohol + 4-Methyl-5-(2-phosphoethyl)-thiazole | cytosol | - | SGL_RS13810 and SGL_RS14260 | -
Thiamine-phosphate diphosphorylase | H+ + 4-Methyl-5-(2-phosphoethyl)-thiazole + 2-Methyl-4-amino-5-hydroxymethylpyrimidine diphosphate -> Diphosphate + Thiamin monophosphate | cytosol | 2.5.1.3 | SGL_RS03970 | -
8-amino-7-oxononanoate synthase | H+ + L-Alanine + Pimeloyl-CoA <-> CO2 + CoA + 8-Amino-7-oxononanoate | cytosol | 2.3.1.47 | SGL_RS14860 | -
2-oxoglutarate decarboxylase | H+ + 2-Oxoglutarate + Thiamine diphosphate -> CO2 + Succinate semialdehyde-thiamin diphosphate anion | cytosol | 4.1.1.71 | SGL_RS14335 | -
NAD kinase | ATP C10H12N5O13P3 + NAD+ -> ADP C10H12N5O10P2 + H+ + NADP+ | cytosol | 2.7.1.23 | SGL_RS09345 or SGL_RS12025 | -
3-methyl-2-oxobutanoate hydroxymethyltransferase | H2O + 3-Methyl-2-oxobutanoate + 5,10-Methylenetetrahydrofolate -> 5,6,7,8-Tetrahydrofolate + 2-Dehydropantoate | cytosol | 2.1.2.11 | SGL_RS16615 | -
2-dehydropantoate 2-reductase | H+ + NADPH + 2-Dehydropantoate -> NADP+ + (R)-Pantoate | cytosol | 1.1.1.169 | SGL_RS17215 | -
Octaprenyl-hydroxybenzoate decarboxylase | H+ + 3-Octaprenyl-4-hydroxybenzoate -> CO2 + 2-Octaprenylphenol | cytosol | 4.1.1.98 | SGL_RS02795 or SGL_RS03420 | -
L threonine kinase | ATP C10H12N5O13P3 + L-Threonine -> ADP C10H12N5O10P2 + H+ + L-Threonine O-3-phosphate | cytosol | 2.7.1.177 | SGL_RS16190 | -
L threonine phosphate decarboxylase | H+ + L-Threonine O-3-phosphate -> CO2 + D-1-Aminopropan-2-ol O-phosphate | cytosol | 4.1.1.81 | SGL_RS06405 | -
4-amino-4-deoxychorismate synthase | L-Glutamine + Chorismate -> L-Glutamate + 4-amino-4-deoxychorismate | cytosol | 2.6.1.85 | SGL_RS10370 | -
4-aminobenzoate synthase | 4-amino-4-deoxychorismate -> H+ + Pyruvate + 4-Aminobenzoate | cytosol | 4.1.3.38 | SGL_RS07250 | -
Phosphopantothenoylcysteine decarboxylase | H+ + N-((R)-4-Phosphopantothenoyl)-L-cysteine -> CO2 + Pantetheine 4'-phosphate | cytosol | 4.1.1.36 | SGL_RS08945 | -
Pantetheine-phosphate adenylyltransferase | ATP C10H12N5O13P3 + H+ + Pantetheine 4'-phosphate <-> Diphosphate + Dephospho-CoA | cytosol | 2.7.7.3 | SGL_RS15225 | -
Dephospho-CoA kinase | ATP C10H12N5O13P3 + Dephospho-CoA -> ADP C10H12N5O10P2 + H+ + CoA | cytosol | 2.7.1.24 | SGL_RS16940 | -
5-amino-6-(5-phosphoribosylamino)uracil reductase | H+ + NADPH + 5-Amino-6-(5'-phosphoribosylamino)uracil -> NADP+ + 5-Amino-6-(5'-phosphoribitylamino)uracil | cytosol | 1.1.1.193 | SGL_RS13965 | -
Pyrimidine phosphatase | H2O + 5-Amino-6-(5'-phosphoribitylamino)uracil -> Phosphate + 4-(1-D-Ribitylamino)-5-aminouracil | cytosol | 3.1.3.-, 3.1.3.104 | SGL_RS13795 | -

Subsystem: Cofactor and Prosthetic Group Biosynthesis